One subsystem of KBase model GCF_000270305.1, a genome-scale metabolic model of Clostridium sp. SY8519: 4 reactions and 5 genes.
The model file names no subsystems; reactions are grouped by the subsystem or pathway that their identifiers have in BiGG, VMH, KEGG or MetaCyc, so a group may be only a fragment of its pathway.

reaction | equation | compartment | EC | gene rule | PMID
ATP:D-tagatose-6-phosphate 1-phosphotransferase | ATP + D-Tagatose 6-phosphate ⇌ ADP + H+ + D-Tagatose 1,6-biphosphate | cytosol | 2.7.1.11, 2.7.1.144, 2.7.1.56 | CXIVA_RS08965 or CXIVA_RS02665 | -
UDPglucose 4-epimerase | UDP-glucose ⇌ UDP-galactose | cytosol | 5.1.3.2 | CXIVA_RS00550 | -
UDP-D-galactopyranose furanomutase | UDP-galactose ⇌ UDP-D-galacto-1,4-furanose | cytosol | 5.4.99.9 | CXIVA_RS00560 | -
Raffinose fructohydrolase | H2O + Melitose → D-Fructose + Melibiose | cytosol | 3.2.1.26 | CXIVA_RS07680 | -

Genes: CXIVA_RS08965, CXIVA_RS02665, CXIVA_RS00550, CXIVA_RS00560, CXIVA_RS07680

Subsystem: Galactose metabolism